Methylglyoxal Metabolism in Escherichia coli (genome 562.29027)
Subsystem of BiGGr 562_29027, a genome-scale metabolic model of Escherichia coli (genome 562.29027). It holds 9 reactions and 12 genes.
The model file names no subsystems; reactions are grouped by the subsystem or pathway that their identifiers have in BiGG, VMH, KEGG or MetaCyc, so a group may be only a fragment of its pathway.

- glycerone phosphate(2-) => methylglyoxal + phosphate in the cytosol. methylglyoxal synthase (EC 4.2.3.3), encoded by FMPEIKGO_01759.
- glutathionate(1-) + methylglyoxal => (R)-S-lactoylglutathionate(1-) in the cytosol. lactoylglutathione lyase (EC 4.4.1.5), encoded by FMPEIKGO_02544.
- H2O + (R)-S-lactoylglutathionate(1-) => glutathionate(1-) + hydron + (R)-lactate in the cytosol. hydroxyacylglutathione hydrolase (EC 3.1.2.6), encoded by FMPEIKGO_00957.
- hydron + methylglyoxal + NADPH(4-) => hydroxyacetone + NADP(3-) in the cytosol. aldose reductase (methylglyoxal) (EC 1.1.1, 1.1.1.-), encoded by FMPEIKGO_04074 or FMPEIKGO_00951 or FMPEIKGO_02682 or FMPEIKGO_04065 or (FMPEIKGO_01140 and FMPEIKGO_01143).
- hydron + methylglyoxal + NADPH(4-) => (S)-lactaldehyde + NADP(3-) in the cytosol. L-Lactaldehyde:NADP+ 1-oxidoreductase (EC 1.1.1.283, 1.2.1.49), no gene assigned.
- hydron + methylglyoxal + NADH(2-) => (R)-lactaldehyde + NAD(1-) in the cytosol. D-Lactaldehyde:NAD+ 1-oxidoreductase (EC 1.1.1.78, 1.1.1.79), encoded by FMPEIKGO_00231.
- hydron + methylglyoxal + NADH(2-) => hydroxyacetone + NAD(1-) in the cytosol. aldose reductase (methylglyoxal) (nadh), encoded by FMPEIKGO_02671.
- H2O + methylglyoxal => hydron + (R)-lactate in the cytosol. glyoxalase III (EC 4.2.1.130), encoded by FMPEIKGO_02927.
- ammonioacetone + H2O + dioxygen => hydrogen peroxide + methylglyoxal + ammonium in the cytosol. Aminoacetone:oxygen oxidoreductase(deaminating)(flavin-containing) (EC 1.4.3.21, 1.4.3.4, 1.4.3.6), no gene assigned.

Genes: FMPEIKGO_01759, FMPEIKGO_02544, FMPEIKGO_02927, FMPEIKGO_00957, FMPEIKGO_04074, FMPEIKGO_00951, FMPEIKGO_02682, FMPEIKGO_04065, FMPEIKGO_01140, FMPEIKGO_01143, FMPEIKGO_00231, FMPEIKGO_02671